Organism: Escherichia coli
Category: Metabolite Pathway / Metabolic

Description
Phospholipids are membrane components in E. coli. The major phospholipids of E. coli are phosphatidylethanolamine, phosphatidylglycerol, and cardiolipin. All phospholipids contain sn-glycerol-3-phosphate esterified with fatty acids at the sn-1 and sn-2 positions. The reaction starts from a glycerone phosphate (dihydroxyacetone phosphate) produced in glycolysis. The glycerone phosphate is transformed into an sn-glycerol 3-phosphate (glycerol 3 phosphate) by NADPH-driven glycerol-3-phosphate dehydrogenase. sn-Glycerol 3-phosphate is transformed to a 1-acyl-sn-glycerol 3-phosphate (lysophosphatidic acid). This can be achieved by an sn-glycerol-3-phosphate acyltransferase that interacts either with a long-chain acyl-CoA or with an acyl-[acp]. The 1-acyl-sn-glycerol 3-phosphate is transformed into a 1,2-diacyl-sn-glycerol 3-phosphate (phosphatidic acid) through a 1-acylglycerol-3-phosphate O-acyltransferase. This compound is then converted into a CPD-diacylglycerol through a CTP phosphatidate cytididyltransferase. CPD-diacylglycerol can be transformed either into an L-1-phosphatidylserine or an L-1-phosphatidylglycerol-phosphate through a phosphatidylserine synthase or a phosphatidylglycerophosphate synthase, respectively. The L-1-phosphatidylserine transforms into L-1-phosphatidylethanolamine through a phosphatidylserine decarboxylase. On the other hand, L-1-phosphatidylglycerol-phosphate gets transformed into an L-1-phosphatidyl-glycerol through a phosphatidylglycerophosphatase. These 2 products combine to produce a cardiolipin and an ethanolamine. The L-1 phosphatidyl-glycerol can also interact with cardiolipin synthase resulting in a glycerol and a cardiolipin.

Proteins
1-acyl-sn-glycerol-3-phosphate acyltransferase (plsC, P26647); Glycerol-3-phosphate dehydrogenase [NAD(P)+] (gpsA, P0A6S7); Phosphatidylglycerophosphatase A (pgpA, P18200); CDP-diacylglycerol--serine O-phosphatidyltransferase (pssA, P23830); Acyl carrier protein (acpP, P0A6A8); Glycerol-3-phosphate acyltransferase (plsB, P0A7A7); cardiolipin synthase c (clsC, P75919); Phosphatidate cytidylyltransferase (cdsA, P0ABG1); Phosphatidylserine decarboxylase proenzyme (psd, P0A8K1); Phosphatidylglycerophosphatase B (pgpB, P0A924)

Metabolites
CDP-DG(17:0/16:1(9Z)); CL(17:0/16:1(9Z)/16:0/16:0); Carbon dioxide; Coenzyme A; Cytidine monophosphate; Cytidine triphosphate; DG(17:0/16:1(9Z)/0:0); DG(19:1(9Z)/18:1(9Z)/0:0); Dihydroxyacetone phosphate; Ethanolamine; Glycerol 3-phosphate; Hydrogen Ion; L-Serine; LPA(18:1(9Z)/0:0); NADP; NADPH; Octadecenoyl-CoA (N-C18:1CoA); PE(17:0/16:1(9Z)); PG(16:0/16:0); PG(16:0/17:0); PG(17:0/16:0); PGP(16:0/16:0); PGP(16:0/17:0); PGP(17:0/16:0); PS(17:0/16:1(9Z)); Phosphate; Pyrophosphate; Stearoyl-CoA; Water

Reactions
1. Cytidine triphosphate + Hydrogen Ion + DG(17:0/16:1(9Z)/0:0) => CDP-DG(17:0/16:1(9Z)) + Pyrophosphate; catalyst: Phosphatidate cytidylyltransferase (cdsA)
2. L-Serine + CDP-DG(17:0/16:1(9Z)) => Cytidine monophosphate + PS(17:0/16:1(9Z)) + Hydrogen Ion; catalyst: CDP-diacylglycerol--serine O-phosphatidyltransferase (pssA)
3. PS(17:0/16:1(9Z)) + Hydrogen Ion => PE(17:0/16:1(9Z)) + Carbon dioxide; catalyst: Phosphatidylserine decarboxylase proenzyme (psd)
4. Dihydroxyacetone phosphate + Hydrogen Ion + NADPH => NADP + Glycerol 3-phosphate; catalyst: glycerol-3-phosphate dehydrogenase (aerobic) (gpsA); EC 1.1.1.94
5. Acyl carrier protein (acpP) + Glycerol 3-phosphate => Acyl carrier protein (acpP) + LPA(18:1(9Z)/0:0); catalyst: Glycerol-3-phosphate acyltransferase (plsB)
6. LPA(18:1(9Z)/0:0) + Stearoyl-CoA => Coenzyme A + DG(19:1(9Z)/18:1(9Z)/0:0); catalyst: 1-acyl-sn-glycerol-3-phosphate acyltransferase (plsC)
7. Acyl carrier protein (acpP) + LPA(18:1(9Z)/0:0) => Acyl carrier protein (acpP) + DG(19:1(9Z)/18:1(9Z)/0:0); catalyst: 1-acyl-sn-glycerol-3-phosphate acyltransferase (plsC)
8. Octadecenoyl-CoA (N-C18:1CoA) + Glycerol 3-phosphate => Coenzyme A + LPA(18:1(9Z)/0:0); catalyst: Glycerol-3-phosphate acyltransferase (plsB)
9. Water + 2 PGP(16:0/16:0) => 2 PG(16:0/16:0) + Phosphate; catalyst: phosphatidylglycerophosphatase (pgpB, pgpA)
10. PG(16:0/16:0) + PE(17:0/16:1(9Z)) => Ethanolamine + CL(17:0/16:1(9Z)/16:0/16:0); catalyst: cardiolipin synthase c (clsC)
11. Water + 2 PGP(16:0/17:0) => 2 PG(16:0/17:0) + Phosphate; catalyst: phosphatidylglycerophosphatase (pgpB, pgpA)
12. Water + 2 PGP(17:0/16:0) => Phosphate + 2 PG(17:0/16:0); catalyst: phosphatidylglycerophosphatase (pgpB, pgpA)

Linked pathways
glycolysis and pyruvate dehydrogenase (SMP00807)

References
PMID 26443744, PMID 8041620, PMID 9278503, PMID 16738553, PMID 10074094, PMID 6251087, PMID 6997313, PMID 1557036, PMID 2995358, PMID 2002065, PMID 9205837, PMID 3042771, PMID 7610040, PMID 3003065, PMID 8195097, PMID 9097040, PMID 2846511, PMID 8940025

Pathway: Phospholipid Biosynthesis CL(17:0/16:1(9Z)/16:0/16:0) (SMP0001978, PW001964)